One subsystem of AGORA2 Streptococcus agalactiae FSL S3 137, a genome-scale metabolic model of Streptococcus agalactiae FSL S3 137, version 2.01: 3 reactions and 6 genes.

1. Glycodeoxycholate hydrolysis by bile salt hydrolase (EC 3.5.1.24)
   Glycodeoxycholic Acid + H2O => deoxycholic acid + Glycine + H+  (extracellular space)
   Genes: WP_001254339.1 or WP_000842266.1 or WP_001001966.1 or SAG0043_RS110940 or QOR44_RS00735

2. rxn03289
   3alpha,7alpha,12alpha,24-Tetrahydroxy-5beta-cholestanoyl-CoA + NAD+ <=> 3alpha,7alpha,12alpha-trihydroxy-24-oxo-5beta-cholestan-26-oyl-CoA(4-) + H+ + NADH  (cytosol)
   Genes: SAG0043_RS113685

3. Taurodeoxycholate hydrolysis by bile salt hydrolase (EC 3.5.1.24)
   H2O + Taurodeoxycholic acid => deoxycholic acid + Taurine  (extracellular space)
   Genes: WP_001001966.1 or SAG0043_RS110940 or QOR44_RS00735 or WP_001254339.1 or WP_000842266.1

Subsystem: Bile acid metabolism